Biosynthesis of cofactors - Borreliella spielmanii
KEGG pathway bspi01240
Organism: Borreliella spielmanii (Prokaryotes > Bacteria > Spirochaetota > Borreliella)
Genes are placed on KEGG's reference pathway by orthology. The organism may not use every step.
Class: Pathway map

Pyrimidine ribonucleotide biosynthesis, UMP => UDP/UTP,CDP/CTP (module M00052, complete in this genome):
1) UMP <=> UDP. ATP + UMP <=> ADP + UDP (R00158, EC 2.7.4.22). Catalysed by uridylate kinase: pyrH (QIA25_03450).
2) UDP <=> UTP. ATP + UDP <=> ADP + UTP (R00156, EC 2.7.4.6). Catalysed by nucleoside-diphosphate kinase: QIA25_02930.
3) UTP => CTP. ATP + UTP + Ammonia <=> ADP + Orthophosphate + CTP (R00571, EC 6.3.4.2). Catalysed by CTP synthase: pyrG (QIA25_03470). Alternatively: ATP + UTP + L-Glutamine + H2O <=> ADP + Orthophosphate + CTP + L-Glutamate (R00573, EC 6.3.4.2). Catalysed by CTP synthase: pyrG.
4) CTP <=> CDP. ATP + CDP <=> ADP + CTP (R00570, EC 2.7.4.6). Catalysed by nucleoside-diphosphate kinase: QIA25_02930.

Coenzyme A biosynthesis, pantothenate => CoA (module M00120, complete in this genome):
1) Pantothenate => D-4'-Phosphopantothenate. ATP + Pantothenate <=> ADP + D-4'-Phosphopantothenate (R03018, EC 2.7.1.33). Catalysed by type III pantothenate kinase: QIA25_03220.
2) D-4'-Phosphopantothenate => (R)-4'-Phosphopantothenoyl-L-cysteine. CTP + D-4'-Phosphopantothenate + L-Cysteine <=> CMP + Diphosphate + (R)-4'-Phosphopantothenoyl-L-cysteine (R04231, EC 6.3.2.5). Catalysed by phosphopantothenoylcysteine decarboxylase / phosphopantothenate---cysteine ligase: coaBC (QIA25_04710).
3) (R)-4'-Phosphopantothenoyl-L-cysteine => Pantetheine 4'-phosphate. (R)-4'-Phosphopantothenoyl-L-cysteine <=> Pantetheine 4'-phosphate + CO2 (R03269, EC 4.1.1.36). Catalysed by phosphopantothenoylcysteine decarboxylase / phosphopantothenate---cysteine ligase: coaBC.
4) Pantetheine 4'-phosphate => Dephospho-CoA. ATP + Pantetheine 4'-phosphate <=> Diphosphate + Dephospho-CoA (R03035, EC 2.7.7.3). Catalysed by pantetheine-phosphate adenylyltransferase: coaD (QIA25_04135).
5) Dephospho-CoA => CoA. ATP + Dephospho-CoA <=> ADP + CoA (R00130, EC 2.7.1.24). Catalysed by dephospho-CoA kinase: coaE (QIA25_03325).

C1-unit interconversion, prokaryotes (module M00140, partly present):
1) Tetrahydrofolate => 5,10-Methylenetetrahydrofolate. 5,10-Methylenetetrahydrofolate + Glycine + H2O <=> Tetrahydrofolate + L-Serine (R00945, EC 2.1.2.1). Catalysed by glycine hydroxymethyltransferase: glyA (QIA25_03600).
2) 5,10-Methylenetetrahydrofolate <=> 5,10-Methenyltetrahydrofolate. 5,10-Methylenetetrahydrofolate + NADP+ <=> 5,10-Methenyltetrahydrofolate + NADPH (R01220, EC 1.5.1.5). Catalysed by methylenetetrahydrofolate dehydrogenase (NADP+) / methenyltetrahydrofolate cyclohydrolase: QIA25_00740.
3) 5,10-Methenyltetrahydrofolate <=> 10-Formyltetrahydrofolate. 5,10-Methenyltetrahydrofolate + H2O <=> 10-Formyltetrahydrofolate + H+ (R01655, EC 3.5.4.9). Catalysed by methylenetetrahydrofolate dehydrogenase (NADP+) / methenyltetrahydrofolate cyclohydrolase: QIA25_00740.
4) 10-Formyltetrahydrofolate => Tetrahydrofolate. Reaction R00943. No gene is listed for this step.

Adenine ribonucleotide biosynthesis, IMP => ADP,ATP (module M00049, partly present):
1) IMP => N6-(1,2-Dicarboxyethyl)-AMP. Reaction R01135. No gene is listed for this step.
2) N6-(1,2-Dicarboxyethyl)-AMP => AMP. Reaction R01083. No gene is listed for this step.
3) AMP => ADP. ATP + AMP <=> 2 ADP (R00127, EC 2.7.4.3). Catalysed by adenylate kinase: QIA25_02655.
4) ADP => ATP. ATP + NDP <=> ADP + Nucleoside triphosphate (R00331, EC 2.7.4.6). Catalysed by nucleoside-diphosphate kinase: QIA25_02930.

Further reactions:
L-Glutamate => L-Glutamyl-tRNA(Glu). tRNA(Glu) + L-Glutamate + ATP <=> L-Glutamyl-tRNA(Glu) + Diphosphate + AMP (R05578, EC 6.1.1.17). Catalysed by glutamyl-tRNA synthetase: gltX (QIA25_02420).
Nicotinate D-ribonucleotide => Deamino-NAD+. ATP + Nicotinate D-ribonucleotide <=> Diphosphate + Deamino-NAD+ (R03005, EC 2.7.7.18). Catalysed by nicotinate-nucleotide adenylyltransferase: nadD (QIA25_04555).
Deamino-NAD+ => NAD+. ATP + Deamino-NAD+ + L-Glutamine + H2O <=> AMP + Diphosphate + NAD+ + L-Glutamate (R00257, EC 6.3.5.1). Catalysed by NAD+ synthase (glutamine-hydrolysing): nadE (QIA25_03205).
D-Fructose 6-phosphate => D-Mannose 6-phosphate. D-Mannose 6-phosphate <=> D-Fructose 6-phosphate (R00772, EC 5.3.1.8). Catalysed by mannose-6-phosphate isomerase: manA (QIA25_02610).
D-Glucose 1-phosphate => UDP-glucose. UTP + D-Glucose 1-phosphate <=> Diphosphate + UDP-glucose (R00289, EC 2.7.7.9). Catalysed by UTP--glucose-1-phosphate uridylyltransferase: QIA25_00625, QIA25_01630.
NAD+ => NADP+. ATP + NAD+ <=> ADP + NADP+ (R00104, EC 2.7.1.23). Catalysed by NAD+ kinase: QIA25_02140.
UDP-glucuronate <=> UDP-D-galacturonate (R01385, EC 5.1.3.6). Catalysed by UDP-glucuronate 4-epimerase: QIA25_02810.
Pyridoxal <=> Pyridoxal phosphate. ATP + Pyridoxal <=> ADP + Pyridoxal phosphate (R00174, EC 2.7.1.35). Catalysed by pyridoxine kinase: QIA25_04480.
L-Methionine => S-Adenosyl-L-methionine. Orthophosphate + Diphosphate + S-Adenosyl-L-methionine <=> ATP + L-Methionine + H2O (R00177, EC 2.5.1.6). Catalysed by S-adenosylmethionine synthetase: metK (QIA25_02440).
Nicotinate => Nicotinate D-ribonucleotide. Nicotinate D-ribonucleotide + Diphosphate + ADP + Orthophosphate <=> Nicotinate + 5-Phospho-alpha-D-ribose 1-diphosphate + ATP + H2O + H+ (R01724, EC 6.3.4.21). Catalysed by nicotinate phosphoribosyltransferase: QIA25_03805.
Pyridoxine <=> Pyridoxine phosphate. ATP + Pyridoxine <=> ADP + Pyridoxine phosphate (R01909, EC 2.7.1.35). Catalysed by pyridoxine kinase: QIA25_04480.

Modules complete in this genome:
Pyrimidine ribonucleotide biosynthesis, UMP => UDP/UTP,CDP/CTP (M00052)
Coenzyme A biosynthesis, pantothenate => CoA (M00120)
